filtered-Reactions.tbl (DriesClose/Validation-PaRMMoSaHN): dTDP-L-rhamnose biosynthesis
Organism: an organism or community that the file does not name
9 reactions and 5 genes.

1. alpha-D-Glucose 1-phosphate 1,6-phosphomutase, EC 5.4.2.2, 2.7.5.1
   Glucose-1-phosphate <=> D-glucose-6-phosphate  (cytosol)
   Genes: KMAKEL_07510
   KEGG R08639; MetaNetX MNXR102548

2. D-Ribose 1,5-phosphomutase, EC 5.4.2.7, 2.7.5.6
   Ribose 1-phosphate <=> ribose-5-phosphate  (cytosol)
   Genes: KMAKEL_07510 or KMAKEL_08225
   MetaNetX MNXR106810

3. dTTP:alpha-D-glucose-1-phosphate thymidylyltransferase, EC 2.7.7.24
   Glucose-1-phosphate + TTP <=> PPi + dTDPglucose  (cytosol)
   Genes: KMAKEL_01395
   KEGG R02328; MetaNetX MNXR99846

4. dTDPglucose 4,6-hydro-lyase, EC 4.2.1.46
   dTDPglucose => H2O + dTDP-4-oxo-6-deoxy-D-glucose  (cytosol)
   Genes: KMAKEL_01400
   KEGG R06513; MetaNetX MNXR104761

5. dTDP-6-deoxy-L-mannose:NADP+ 4-oxidoreductase, EC 1.1.1.133
   NADP + dTDP-rhamnose <=> H+ + NADPH + dTDP-4-oxo-L-rhamnose  (cytosol)
   Genes: KMAKEL_01405
   KEGG R02777; MetaNetX MNXR104760

6. alpha-D-Hexose 1-phosphate 1,6-phosphomutase, EC 5.4.2.2, 2.7.5.1
   alpha-D-Hexose 1-phosphate <=> alpha-D-Hexose 6-phosphate  (cytosol)
   Genes: KMAKEL_07510
   KEGG R03319; MetaNetX MNXR108091

7. dTDP-6-deoxy-L-mannose:NADP+ 4-oxidoreductase, EC 1.1.1.133
   NADP + GDP-L-rhamnose <=> H+ + NADPH + GDP-4-oxo-L-rhamnose  (cytosol)
   Genes: KMAKEL_01405

8. alpha-D-glucose 1,6-phosphomutase, EC 5.4.2.2, 2.7.5.1
   Glucose-1-phosphate <=> beta-D-Glucose 6-phosphate  (cytosol)
   Genes: KMAKEL_07510

9. D-Ribose 1,5-phosphomutase, EC 5.4.2.7, 2.7.5.6
   Ribose 1-phosphate <=> alpha-D-Ribose 5-phosphate  (cytosol)
   Genes: KMAKEL_07510 or KMAKEL_08225

Genes: KMAKEL_07510, KMAKEL_08225, KMAKEL_01395, KMAKEL_01400, KMAKEL_01405